One subsystem of AGORA2 Streptococcus mitis SK579, a genome-scale metabolic model of Streptococcus mitis SK579, version 2.01: 16 reactions and 24 genes.

1. acetate kinase, EC 2.7.2.1
   Acetate + ATP ⇌ Acetyl phosphate + ADP  (cytosol)
   Genes: WP_000167779.1 or HMPREF1110_RS06560
   MetaNetX MNXR390

2. phosphotransacetylase, EC 2.3.1.8
   Acetyl-CoA + phosphate ⇌ Acetyl phosphate + CoA  (cytosol)
   Genes: WP_000451570.1 or HMPREF1110_RS03920
   MetaNetX MNXR4502

3. (R)-Acetoin racemase
   (R)-Acetoin ⇌ (S)-Acetoin  (cytosol)
   Genes: HMPREF1110_RS08305 or WP_000085011.1

4. alcohol dehydrogenase (glycerol), EC 1.1.1.1
   D-Glyceraldehyde + H+ + NADH ⇌ Glycerol + NAD+  (cytosol)
   Genes: HMPREF1110_RS06605 or HMPREF1110_RS02925 or HMPREF1110_RS11615
   MetaNetX MNXR68334

5. S lactate acetaldehyde lyase formate forming
   L-lactate → Acetaldehyde + Formate  (cytosol)
   Genes: HMPREF1110_RS05100

6. acetaldehyde dehydrogenase (acetylating), EC 1.2.1.10
   Acetaldehyde + CoA + NAD+ ⇌ Acetyl-CoA + H+ + NADH  (cytosol)
   Genes: HMPREF1110_RS06605
   MetaNetX MNXR353

7. Acetyl-CoA:carbon-dioxide ligase (ADP-forming), EC 6.4.1.2
   Acetyl-CoA + Carboxybiotin-carboxyl-carrier protein → Holocarboxylase (biotin covalent bound to Lys residue of apoC) + Malonyl-CoA  (cytosol)
   Genes: HMPREF1110_RS09130 and HMPREF1110_RS09125
   MetaNetX MNXR48676

8. L-Lactate dehydrogenase, irreversible
   2 Ferricytochrome c + L-lactate → 2 Ferrocytochrome C + 2 H+ + Pyruvate  (cytosol)
   Genes: WP_000176427.1 or HMPREF1110_RS09535

9. 2-aceto-2-hydroxybutanoate synthase, EC 2.2.1.6
   2-Oxobutanoate + H+ + Pyruvate → (S)-2-Aceto-2-hydroxybutanoate + CO2  (cytosol)
   Genes: WP_000411735.1
   MetaNetX MNXR76182

10. pyruvate formate lyase, EC 2.3.1.54
   CoA + Pyruvate → Acetyl-CoA + Formate  (cytosol)
   Genes: HMPREF1110_RS04545 or HMPREF1110_RS08275
   MetaNetX MNXR4175

11. pyruvate oxidase, EC 1.2.3.3
   H+ + O2 + phosphate + Pyruvate → Acetyl phosphate + CO2 + Hydrogen peroxide  (cytosol)
   Genes: WP_000191812.1 or HMPREF1110_RS05400
   MetaNetX MNXR4372

12. L-Lactate dehydrogenase (ubiquinone), EC 1.1.2.3
   L-lactate + Ubiquinone-8 → Pyruvate + Ubiquinol-8  (cytosol)
   Genes: WP_000176427.1 or HMPREF1110_RS09535
   MetaNetX MNXR55668

13. L-Lactate dehydrogenase (menaquinone), EC 1.1.2.3
   L-lactate + Menaquinone 8 → Menaquinol 8 + Pyruvate  (cytosol)
   Genes: WP_000176427.1 or HMPREF1110_RS09535
   MetaNetX MNXR69304

14. phosphoenolpyruvate carboxylase, reversible, EC 4.1.1.31
   H+ + Oxaloacetate + phosphate ⇌ CO2 + H2O + Phosphoenolpyruvate  (cytosol)
   Genes: WP_000058178.1 or HMPREF1110_RS03530
   MetaNetX MNXR4381

15. Hydroxyacylglutathione Hydrolase, EC 3.1.2.6
   H2O + (R)-S-lactoylglutathionate(1-) → Reduced glutathione + H+ + D-lactate  (cytosol)
   Genes: HMPREF1110_RS05680
   Rhea 25248; KEGG R01736; MetaNetX MNXR100353

16. Lactoylglutathione Lyase, EC 4.4.1.5
   Reduced glutathione + methylglyoxal → (R)-S-lactoylglutathionate(1-)  (cytosol)
   Genes: HMPREF1110_RS10585 or WP_000157153.1
   Rhea 19072; KEGG R02530; MetaNetX MNXR100355

Genes: HMPREF1110_RS06605, HMPREF1110_RS09130, HMPREF1110_RS09125, WP_000411735.1, WP_000167779.1, HMPREF1110_RS06560, HMPREF1110_RS08305, WP_000085011.1, HMPREF1110_RS02925, HMPREF1110_RS11615, HMPREF1110_RS05680, HMPREF1110_RS05100, HMPREF1110_RS10585, WP_000157153.1, WP_000176427.1, HMPREF1110_RS09535, HMPREF1110_RS04545, HMPREF1110_RS08275, WP_000058178.1, HMPREF1110_RS03530, WP_000451570.1, HMPREF1110_RS03920, WP_000191812.1, HMPREF1110_RS05400

Subsystem: Pyruvate metabolism